Butanoate metabolism - Janthinobacterium sp. Marseille
KEGG pathway mms00650
Organism: Janthinobacterium sp. Marseille (Prokaryotes > Bacteria > Betaproteobacteria > Janthinobacterium)
Genes are placed on KEGG's reference pathway by orthology. The organism may not use every step.
Only part of this genome's gene assignments is listed here.
Class: Metabolism > Carbohydrate metabolism

[Ketone body biosynthesis, acetyl-CoA => acetoacetate/3-hydroxybutyrate/acetone (module M00088, partly present)]
(1) Acetyl-CoA <=> Acetoacetyl-CoA. 2 Acetyl-CoA <=> CoA + Acetoacetyl-CoA (R00238, EC 2.3.1.9). Catalysed by acetyl-CoA C-acetyltransferase: atoB (mma_0555).
(2) Acetoacetyl-CoA + Acetyl-CoA => (S)-3-Hydroxy-3-methylglutaryl-CoA. Reaction R01978.
(3) (S)-3-Hydroxy-3-methylglutaryl-CoA => Acetoacetate + Acetyl-CoA. (S)-3-Hydroxy-3-methylglutaryl-CoA <=> Acetyl-CoA + Acetoacetate (R01360, EC 4.1.3.4). Catalysed by hydroxymethylglutaryl-CoA lyase: hmgL (mma_0124).
(4) Acetoacetate <=> (R)-3-Hydroxybutanoate. (R)-3-Hydroxybutanoate + NAD+ <=> Acetoacetate + NADH + H+ (R01361, EC 1.1.1.30). Catalysed by 3-hydroxybutyrate dehydrogenase: bdh (mma_1483).
(5) From the product of step 3: Acetoacetate => Acetone. Reaction R01366.

[Further reactions]
  Succinate semialdehyde => Succinate. Succinate semialdehyde + NAD+ + H2O <=> Succinate + NADH + H+ (R00713, EC 1.2.1.16). Catalysed by succinate-semialdehyde dehydrogenase / glutarate-semialdehyde dehydrogenase: gabD (mma_2905).
  Succinate semialdehyde => Succinate. Succinate semialdehyde + NADP+ + H2O <=> Succinate + NADPH + H+ (R00714, EC 1.2.1.16, 1.2.1.79). Catalysed by succinate-semialdehyde dehydrogenase / glutarate-semialdehyde dehydrogenase: gabD.
  Acetoacetate <=> Acetoacetyl-CoA. Succinyl-CoA + Acetoacetate <=> Succinate + Acetoacetyl-CoA (R00410, EC 2.8.3.5). Catalysed by 3-oxoacid CoA-transferase subunit A: scoA (mma_1481); 3-oxoacid CoA-transferase subunit B: scoB (mma_1482).
  Succinate <=> Fumarate. Quinone + Succinate <=> Hydroquinone + Fumarate (R02164, EC 1.3.5.1). Catalysed by succinate dehydrogenase flavoprotein subunit: sdhA (mma_1508); succinate dehydrogenase iron-sulfur subunit: sdhB (mma_1509); succinate dehydrogenase cytochrome b subunit: sdhC (mma_1506); succinate dehydrogenase membrane anchor subunit: sdhD (mma_1507).
  (R)-Malate <=> Pyruvate. (R)-Malate + NAD+ <=> Pyruvate + CO2 + NADH + H+ (R00215, EC 1.1.1.83). Catalysed by tartrate dehydrogenase/decarboxylase / D-malate dehydrogenase: ttuC (mma_1237).
  Pyruvate => (S)-2-Acetolactate. (S)-2-Acetolactate + CO2 <=> 2 Pyruvate (R00226, EC 2.2.1.6). Catalysed by acetolactate synthase I/II/III large subunit: ilvB (mma_2150); acetolactate synthase I/III small subunit: ilvH (mma_2149).
  Crotonoyl-CoA <=> (S)-3-Hydroxybutanoyl-CoA. (S)-3-Hydroxybutanoyl-CoA <=> Crotonoyl-CoA + H2O (R03026, EC 4.2.1.17). Catalysed by enoyl-CoA hydratase: paaG1 (mma_0240).
  (S)-3-Hydroxybutanoyl-CoA <=> Acetoacetyl-CoA. (S)-3-Hydroxybutanoyl-CoA + NAD+ <=> Acetoacetyl-CoA + NADH + H+ (R01975, EC 1.1.1.35). Catalysed by 3-hydroxyacyl-CoA dehydrogenase: mma_3090.
  (R)-3-Hydroxybutanoyl-CoA <=> Acetoacetyl-CoA. (R)-3-Hydroxybutanoyl-CoA + NADP+ <=> Acetoacetyl-CoA + NADPH + H+ (R01977, EC 1.1.1.36). Catalysed by acetoacetyl-CoA reductase: phbB (mma_0556).
  (R)-3-Hydroxybutanoyl-CoA <=> Poly-beta-hydroxybutyrate. n (R)-3-Hydroxybutanoyl-CoA <=> Poly-beta-hydroxybutyrate + n CoA (R04254, EC 2.3.1.304). Catalysed by poly[(R)-3-hydroxyalkanoate] polymerase subunit PhaC: phbC (mma_1396).
  Poly-beta-hydroxybutyrate <=> (R)-3-((R)-3-Hydroxybutanoyloxy)butanoate. Poly-beta-hydroxybutyrate + H2O <=> Poly[(R)-3-hydroxybutanoate]x + (R)-3-((R)-3-Hydroxybutanoyloxy)butanoate (R05118, EC 3.1.1.75). Catalysed by poly(3-hydroxybutyrate) depolymerase: depA (mma_0718).
